Pathway: Nitrogen cycle - Snodgrassella communis
KEGG pathway scom01310
Organism: Snodgrassella communis (Prokaryotes > Bacteria > Betaproteobacteria > Snodgrassella)
The steps and any description are KEGG's general ones. This genome's genes are matched to them by orthology.
Only part of this genome's gene assignments is listed here.
Class: Pathway map

[Dissimilatory nitrate reduction, nitrate => ammonia (module M00530, partly present)]
(1) Nitrate => Nitrite. Nitrite + Acceptor + H2O <=> Nitrate + Reduced acceptor (R00798, EC 1.7.99.-). Catalysed by nitrate reductase / nitrite oxidoreductase, alpha subunit: PYG29_05565; nitrate reductase / nitrite oxidoreductase, beta subunit: narH (PYG29_05570); nitrate reductase gamma subunit: narI (PYG29_05580). Alternatively: Nitrate + Hydroquinone <=> Nitrite + Quinone + H2O (R09497, EC 1.7.5.1). Catalysed by nitrate reductase / nitrite oxidoreductase, alpha subunit: PYG29_05565; nitrate reductase / nitrite oxidoreductase, beta subunit: narH; nitrate reductase gamma subunit: narI.
(2) Nitrite => Ammonia. Reaction R00787 or R05712.
